Propanoate metabolism - Streptococcus agalactiae CNCTC 10/84
KEGG pathway sagn00640
Organism: Streptococcus agalactiae CNCTC 10/84 (Prokaryotes > Bacteria > Bacilli > Streptococcus)
Projected from a reference pathway through KEGG orthologs, so not all of it need apply to this organism.
Class: Metabolism > Carbohydrate metabolism

Reactions
- Propanoyl phosphate <=> Propanoyl-CoA. Propanoyl-CoA + Orthophosphate <=> Propanoyl phosphate + CoA (R00921, EC 2.3.1.8). Catalysed by phosphate acetyltransferase: pta (W903_1176).
- 2-Oxobutanoate <=> Propanoyl-CoA. 2-Oxobutanoate + CoA <=> Propanoyl-CoA + Formate (R06987, EC 2.3.1.54). Catalysed by formate C-acetyltransferase: pflB (W903_1716).
- Enzyme N6-(dihydrolipoyl)lysine => Enzyme N6-(lipoyl)lysine. Enzyme N6-(dihydrolipoyl)lysine + NAD+ <=> Enzyme N6-(lipoyl)lysine + NADH + H+ (R07618, EC 1.8.1.4). Catalysed by dihydrolipoyl dehydrogenase: lpdA (W903_0972).
- Propanoate <=> Propanoyl phosphate. ATP + Propanoate <=> ADP + Propanoyl phosphate (R01353, EC 2.7.2.1). Catalysed by acetate kinase: ackA (W903_0235).
- Acetyl-CoA => Malonyl-CoA. ATP + Acetyl-CoA + HCO3- <=> ADP + Orthophosphate + Malonyl-CoA (R00742, EC 6.4.1.2). Catalysed by acetyl-CoA carboxylase, biotin carboxylase subunit: accC (W903_0410); acetyl-CoA carboxylase carboxyl transferase subunit alpha: accA (W903_0412); acetyl-CoA carboxylase carboxyl transferase subunit beta: accD (W903_0411); acetyl-CoA carboxylase biotin carboxyl carrier protein: accB (W903_0408).
- 2-Hydroxybutanoic acid <=> 2-Oxobutanoate. 2-Hydroxybutanoic acid + NAD+ <=> 2-Oxobutanoate + NADH + H+ (R01000, EC 1.1.1.27). Catalysed by L-lactate dehydrogenase: W903_0186, W903_1026.
- Hydroxyacetone => Propane-1,2-diol. Propane-1,2-diol + NAD+ <=> Hydroxyacetone + NADH + H+ (R10717, EC 1.1.1.6). Catalysed by glycerol dehydrogenase: gldA (W903_0387).
- (S)-Lactaldehyde <=> Methylglyoxal. (S)-Lactaldehyde + NAD+ <=> Methylglyoxal + NADH + H+ (R10715, EC 1.1.1.6). Catalysed by glycerol dehydrogenase: gldA.
